One subsystem of C_beijerinckii_791 (DriesClose/Validation-PaRMMoSaHN), a genome-scale metabolic model of an organism or community that the file does not name: 10 reactions and 11 genes.

1. glutamate racemase, EC 5.1.1.3
   L-Glutamate ⇌ D-Glutamate  (cytosol)
   Genes: HFBJIN_00210 or HFBJIN_18510
   KEGG R00260; MetaNetX MNXR100288

2. UDP-N-acetylmuramoyl-L-alanine:D-glutamate ligase(ADP-forming), EC 6.3.2.9
   ATP + D-Glutamate + UDP-N-acetylmuramoyl-L-alanine → Phosphate + H+ + ADP + UDP-N-acetylmuramoyl-L-alanyl-D-glutamate  (cytosol)
   Genes: HFBJIN_00660
   KEGG R02783; MetaNetX MNXR105038

3. UDP-N-acetylmuramoyl-L-alanyl-D-glutamate:(L)-meso-2,6-diaminoheptanedioate gamma-ligase (ADP-forming), EC 6.3.2.13
   ATP + meso-2,6-Diaminopimelate + UDP-N-acetylmuramoyl-L-alanyl-D-glutamate → Phosphate + H+ + ADP + UDP-N-acetylmuramoyl-L-alanyl-D-gamma-glutamyl-meso-2-6-diaminopimelate  (cytosol)
   Genes: HFBJIN_07295 or HFBJIN_08550
   KEGG R02788; MetaNetX MNXR107722

4. UDP-N-acetylmuramoyl-L-alanyl-D-glutamyl-meso-2,6-diaminoheptanedioate:D-alanyl-D-alanine ligase(ADP-forming), EC 6.3.2.10
   ATP + Ala-Ala + UDP-N-acetylmuramoyl-L-alanyl-D-gamma-glutamyl-meso-2-6-diaminopimelate → Phosphate + H+ + ADP + UDP-N-acetylmuramoyl-L-alanyl-D-glutamyl-6-carboxy-L-lysyl-D-alanyl- D-alanine  (cytosol)
   Genes: HFBJIN_08555
   KEGG R04617; MetaNetX MNXR109004

5. Phosphoenolpyruvate:UDP-N-acetyl-D-glucosamine 1-carboxyvinyl-transferase, EC 2.5.1.7
   Phosphoenolpyruvate + UDP-N-acetylglucosamine → Phosphate + UDP-N-acetylglucosamine enolpyruvate  (cytosol)
   Genes: HFBJIN_02390 or HFBJIN_26170
   KEGG R00660; MetaNetX MNXR105032

6. UDP-N-acetylmuramate:NADP+ oxidoreductase, EC 1.3.1.98, 1.1.1.158
   H+ + NADH + UDP-N-acetylglucosamine enolpyruvate → NAD + UDP-MurNAc  (cytosol)
   Genes: HFBJIN_24705
   MetaNetX MNXR108012

7. UDP-N-acetylmuramate:L-alanine ligase (ADP-forming), EC 6.3.2.8
   ATP + L-Alanine + UDP-MurNAc → Phosphate + H+ + ADP + UDP-N-acetylmuramoyl-L-alanine  (cytosol)
   Genes: HFBJIN_00440
   MetaNetX MNXR105039

8. UDP-N-acetylmuramate:NADP+ oxidoreductase, EC 1.3.1.98, 1.1.1.158
   H+ + NADPH + UDP-N-acetylglucosamine enolpyruvate → NADP + UDP-MurNAc  (cytosol)
   Genes: HFBJIN_24705
   MetaNetX MNXR105041

9. D-AlanineD-Alanine ligase (ADP-forming), EC 6.3.2.4
   ATP + 2 D-Alanine → Phosphate + H+ + ADP + Ala-Ala  (cytosol)
   Genes: HFBJIN_03170
   KEGG R01150; MetaNetX MNXR95678

10. UDP-N-acetylmuramoyl-L-alanyl-D-glutamyl-L-lysine:alanyl-D-alanine ligase (ADP-forming), EC 6.3.2.10
   ATP + Ala-Ala + UDP-N-acetylmuramoyl-L-alanyl-D-glutamyl-L-lysine → Phosphate + H+ + ADP + UDP-N-acetylmuramoyl-L-alanyl-D-glutamyl-L-lysyl-D-alanyl-D-alanine  (cytosol)
   Genes: HFBJIN_08555

Subsystem: UDP-N-acetylmuramoyl-pentapeptide biosynthesis I (meso-diaminopimelate containing)